blankName (QuantitativeBiology/ai-hackathon-humangem): Glycerolipid metabolism
Organism: Homo sapiens
76 reactions and 65 genes.

1. glycerol:NADP+ oxidoreductase, EC 1.1.1.1, 1.1.1.2, 1.1.1.21, 1.1.1.72
   glyceraldehyde + H+ + NADPH <-> glycerol + NADP+  (cytosol)
   Genes: AKR1B1 or AKR1A1 or ADH6 or ADH1A or ADH7 or ADH1B or ADH5 or AKR1B10 or ADH4 or ADH1C
   Evidence: PMID 11716357, 6753936, 6815419, 8916913, 9693960

2. D-Glyceraldehyde:NAD+ oxidoreductase, EC 1.2.1.3
   glyceraldehyde + H2O + NAD+ -> glycerate + 2 H+ + NADH  (cytosol)
   Genes: ALDH3A2 or ALDH2 or ALDH1B1 or ALDH9A1 or ALDH7A1
   Evidence: PMID 12705826, 170276, 6189823, 6285247, 8155713

3. glycerol:NADP+ oxidoreductase, EC 1.1.1.1, 1.1.1.2, 1.1.1.21, 1.1.1.72
   glycerol + NADP+ -> glyceraldehyde + H+ + NADPH  (mitochondria)
   Genes: AKR1B1 or AKR1A1 or ADH6 or ADH1A or ADH7 or ADH1B or ADH5 or AKR1B10 or ADH4 or ADH1C
   Evidence: PMID 11716357, 6753936, 6815419, 8916913, 9693960

4. D-Glyceraldehyde:NAD+ oxidoreductase, EC 1.2.1.3
   glyceraldehyde + H2O + NAD+ -> glycerate + 2 H+ + NADH  (mitochondria)
   Genes: ALDH3A2 or ALDH2 or ALDH1B1 or ALDH9A1 or ALDH7A1
   Evidence: PMID 12705826, 170276, 6189823, 6285247, 8155713

5. phosphatidylcholine 2-acylhydrolase, EC 3.1.1.4
   H2O + PC-LD pool -> 2-lysolecithin pool + H+ + fatty acid pool  (endoplasmic reticulum)
   Genes: PLA2G10 or PLA2G3 or PLA2G4C or PLA2G4A or PLA2G2D or PLA2G12A or PLA2G5 or PLA2G2F or PLA2G4D or PLB1 or PLA2G4F or PLA2G1B or PLAAT3 or PLA2G6 or PLA2G4E or PLA2G2A or PLA2G2E or PLA2G4B
   Evidence: PMID 11275266, 14744027, 7356635

6. MAR00486, EC 2.3.1.15
   lauroyl-CoA + sn-glycerol-3-phosphate -> 1-acylglycerol-3P-laur + CoA  (cytosol)
   Genes: GPAM or GPAT3 or GPAT4 or GPAT2
   Evidence: PMID 12573444, 17170135, 17389595

7. MAR00487, EC 2.3.1.15
   sn-glycerol-3-phosphate + tridecanoyl-CoA -> 1-acylglycerol-3P-tridec + CoA  (cytosol)
   Genes: GPAM or GPAT3 or GPAT4 or GPAT2
   Evidence: PMID 12573444, 17170135, 17389595

8. MAR00488, EC 2.3.1.15
   myristoyl-CoA + sn-glycerol-3-phosphate -> 1-acylglycerol-3P-myrist + CoA  (cytosol)
   Genes: GPAM or GPAT3 or GPAT4 or GPAT2
   Evidence: PMID 12573444, 17170135, 17389595

9. MAR00489, EC 2.3.1.15
   (9E)-tetradecenoyl-CoA + sn-glycerol-3-phosphate -> 1-acylglycerol-3P-9-tetrade + CoA  (cytosol)
   Genes: GPAM or GPAT3 or GPAT4 or GPAT2
   Evidence: PMID 12573444, 17170135, 17389595

10. MAR00490, EC 2.3.1.15
   (7Z)-tetradecenoyl-CoA + sn-glycerol-3-phosphate -> 1-acylglycerol-3P-7-tetrade + CoA  (cytosol)
   Genes: GPAM or GPAT3 or GPAT4 or GPAT2
   Evidence: PMID 12573444, 17170135, 17389595

11. MAR00491, EC 2.3.1.15
   5-tetradecenoyl-CoA + sn-glycerol-3-phosphate -> 1-acylglycerol-3P-5-tetrade + CoA  (cytosol)
   Genes: GPAM or GPAT3 or GPAT4 or GPAT2
   Evidence: PMID 12573444, 17170135, 17389595

12. MAR00492, EC 2.3.1.15
   pentadecanoyl-CoA + sn-glycerol-3-phosphate -> 1-acylglycerol-3P-pentade + CoA  (cytosol)
   Genes: GPAM or GPAT3 or GPAT4 or GPAT2
   Evidence: PMID 12573444, 17170135, 17389595

13. MAR00493, EC 2.3.1.15
   palmitoyl-CoA + sn-glycerol-3-phosphate -> 1-acylglycerol-3P-palm + CoA  (cytosol)
   Genes: GPAM or GPAT3 or GPAT4 or GPAT2
   Evidence: PMID 12573444, 17170135, 17389595

14. MAR00494, EC 2.3.1.15
   palmitoleoyl-CoA + sn-glycerol-3-phosphate -> 1-acylglycerol-3P-palmn + CoA  (cytosol)
   Genes: GPAM or GPAT3 or GPAT4 or GPAT2
   Evidence: PMID 12573444, 17170135, 17389595

15. MAR00495, EC 2.3.1.15
   7-hexadecenoyl-CoA + sn-glycerol-3-phosphate -> 1-acylglycerol-3P-7-hexade + CoA  (cytosol)
   Genes: GPAM or GPAT3 or GPAT4 or GPAT2
   Evidence: PMID 12573444, 17170135, 17389595

16. MAR00496, EC 2.3.1.15
   heptadecanoyl-CoA + sn-glycerol-3-phosphate -> 1-acylglycerol-3P-heptade + CoA  (cytosol)
   Genes: GPAM or GPAT3 or GPAT4 or GPAT2
   Evidence: PMID 12573444, 17170135, 17389595

17. MAR00497, EC 2.3.1.15
   (10Z)-heptadecenoyl-CoA + sn-glycerol-3-phosphate -> 1-acylglycerol-3P-10-heptade + CoA  (cytosol)
   Genes: GPAM or GPAT3 or GPAT4 or GPAT2
   Evidence: PMID 12573444, 17170135, 17389595

18. MAR00498, EC 2.3.1.15
   9-heptadecenoyl-CoA + sn-glycerol-3-phosphate -> 1-acylglycerol-3P-9-heptade + CoA  (cytosol)
   Genes: GPAM or GPAT3 or GPAT4 or GPAT2
   Evidence: PMID 12573444, 17170135, 17389595

19. MAR00499, EC 2.3.1.15
   sn-glycerol-3-phosphate + stearoyl-CoA -> 1-acylglycerol-3P-stea + CoA  (cytosol)
   Genes: GPAM or GPAT3 or GPAT4 or GPAT2
   Evidence: PMID 12573444, 17170135, 17389595

20. MAR00500, EC 2.3.1.15
   (13Z)-octadecenoyl-CoA + sn-glycerol-3-phosphate -> 1-acylglycerol-3P-13-octade + CoA  (cytosol)
   Genes: GPAM or GPAT3 or GPAT4 or GPAT2
   Evidence: PMID 12573444, 17170135, 17389595

21. MAR00501, EC 2.3.1.15
   cis-vaccenoyl-CoA + sn-glycerol-3-phosphate -> 1-acylglycerol-3P-cis-vac + CoA  (cytosol)
   Genes: GPAM or GPAT3 or GPAT4 or GPAT2
   Evidence: PMID 12573444, 17170135, 17389595

22. MAR00502, EC 2.3.1.15
   oleoyl-CoA + sn-glycerol-3-phosphate -> 1-acylglycerol-3P-ol + CoA  (cytosol)
   Genes: GPAM or GPAT3 or GPAT4 or GPAT2
   Evidence: PMID 12573444, 17170135, 17389595

23. MAR00503, EC 2.3.1.15
   (9E)-octadecenoyl-CoA + sn-glycerol-3-phosphate -> 1-acylglycerol-3P-9-octade + CoA  (cytosol)
   Genes: GPAM or GPAT3 or GPAT4 or GPAT2
   Evidence: PMID 12573444, 17170135, 17389595

24. MAR00504, EC 2.3.1.15
   (7Z)-octadecenoyl-CoA + sn-glycerol-3-phosphate -> 1-acylglycerol-3P-7-octade + CoA  (cytosol)
   Genes: GPAM or GPAT3 or GPAT4 or GPAT2
   Evidence: PMID 12573444, 17170135, 17389595

25. MAR00505, EC 2.3.1.15
   (6Z,9Z)-octadecadienoyl-CoA + sn-glycerol-3-phosphate -> 1-acylglycerol-3P-6,9-octa + CoA  (cytosol)
   Genes: GPAM or GPAT3 or GPAT4 or GPAT2
   Evidence: PMID 12573444, 17170135, 17389595

26. MAR00506, EC 2.3.1.15
   nonadecanoyl-CoA + sn-glycerol-3-phosphate -> 1-acylglycerol-3P-nanode + CoA  (cytosol)
   Genes: GPAM or GPAT3 or GPAT4 or GPAT2

27. MAR00507, EC 2.3.1.15
   eicosanoyl-CoA + sn-glycerol-3-phosphate -> 1-acylglycerol-3P-eico + CoA  (cytosol)
   Genes: GPAM or GPAT3 or GPAT4 or GPAT2
   Evidence: PMID 12573444, 17170135, 17389595

28. MAR00508, EC 2.3.1.15
   (13Z)-eicosenoyl-CoA + sn-glycerol-3-phosphate -> 1-acylglycerol-3P-13-eicose + CoA  (cytosol)
   Genes: GPAM or GPAT3 or GPAT4 or GPAT2
   Evidence: PMID 12573444, 17170135, 17389595

29. MAR00509, EC 2.3.1.15
   (11Z)-eicosenoyl-CoA + sn-glycerol-3-phosphate -> 1-acylglycerol-3P-11-eico + CoA  (cytosol)
   Genes: GPAM or GPAT3 or GPAT4 or GPAT2
   Evidence: PMID 12573444, 17170135, 17389595

30. MAR00510, EC 2.3.1.15
   9-eicosenoyl-CoA + sn-glycerol-3-phosphate -> 1-acylglycerol-3P-9-eicose + CoA  (cytosol)
   Genes: GPAM or GPAT3 or GPAT4 or GPAT2
   Evidence: PMID 12573444, 17170135, 17389595

31. MAR00511, EC 2.3.1.15
   (8Z,11Z)-eicosadienoyl-CoA + sn-glycerol-3-phosphate -> 1-acylglycerol-3P-8,11-eico + CoA  (cytosol)
   Genes: GPAM or GPAT3 or GPAT4 or GPAT2
   Evidence: PMID 12573444, 17170135, 17389595

32. MAR00512, EC 2.3.1.15
   (5Z,8Z,11Z)-eicosatrienoyl-CoA + sn-glycerol-3-phosphate -> 1-acylglycerol-3P-5,8,11-eico + CoA  (cytosol)
   Genes: GPAM or GPAT3 or GPAT4 or GPAT2
   Evidence: PMID 12573444, 17170135, 17389595

33. MAR00513, EC 2.3.1.15
   heneicosanoyl-CoA + sn-glycerol-3-phosphate -> 1-acylglycerol-3P-heneico + CoA  (cytosol)
   Genes: GPAM or GPAT3 or GPAT4 or GPAT2

34. MAR00514, EC 2.3.1.15
   docosanoyl-CoA + sn-glycerol-3-phosphate -> 1-acylglycerol-3P-docosa + CoA  (cytosol)
   Genes: GPAM or GPAT3 or GPAT4 or GPAT2
   Evidence: PMID 12573444, 17170135, 17389595

35. MAR00515, EC 2.3.1.15
   (13Z)-docosenoyl-CoA + sn-glycerol-3-phosphate -> 1-acylglycerol-3P-13-docose + CoA  (cytosol)
   Genes: GPAM or GPAT3 or GPAT4 or GPAT2
   Evidence: PMID 12573444, 17170135, 17389595

36. MAR00516, EC 2.3.1.15
   (11Z)-docosenoyl-CoA + sn-glycerol-3-phosphate -> 1-acylglycerol-3P-11-docose + CoA  (cytosol)
   Genes: GPAM or GPAT3 or GPAT4 or GPAT2
   Evidence: PMID 12573444, 17170135, 17389595

37. MAR00517, EC 2.3.1.15
   sn-glycerol-3-phosphate + tricosanoyl-CoA -> 1-acylglycerol-3P-trico + CoA  (cytosol)
   Genes: GPAM or GPAT3 or GPAT4 or GPAT2
   Evidence: PMID 12573444, 17170135, 17389595

38. MAR00518, EC 2.3.1.15
   sn-glycerol-3-phosphate + tetracosanoyl-CoA -> 1-acylglycerol-3P-tetraco + CoA  (cytosol)
   Genes: GPAM or GPAT3 or GPAT4 or GPAT2
   Evidence: PMID 12573444, 17170135, 17389595

39. MAR00519, EC 2.3.1.15
   (15Z)-tetracosenoyl-CoA + sn-glycerol-3-phosphate -> 1-acylglycerol-3P-15-tetra + CoA  (cytosol)
   Genes: GPAM or GPAT3 or GPAT4 or GPAT2
   Evidence: PMID 12573444, 17170135, 17389595

40. MAR00520, EC 2.3.1.15
   hexacosanoyl-CoA + sn-glycerol-3-phosphate -> 1-acylglycerol-3P-hexacosa + CoA  (cytosol)
   Genes: GPAM or GPAT3 or GPAT4 or GPAT2
   Evidence: PMID 12573444, 17170135, 17389595

41. MAR00521, EC 2.3.1.15
   hexacosenoyl-CoA + sn-glycerol-3-phosphate -> 1-acylglycerol-3P-hexecose + CoA  (cytosol)
   Genes: GPAM or GPAT3 or GPAT4 or GPAT2
   Evidence: PMID 12573444, 17170135, 17389595

42. MAR00522, EC 2.3.1.15
   linolenoyl-CoA + sn-glycerol-3-phosphate -> 1-acylglycerol-3P-linolen + CoA  (cytosol)
   Genes: GPAM or GPAT3 or GPAT4 or GPAT2
   Evidence: PMID 12573444, 17170135, 17389595

43. MAR00523, EC 2.3.1.15
   (6Z,9Z,12Z,15Z)-octadecatetraenoyl-CoA + sn-glycerol-3-phosphate -> 1-acylglycerol-3P-6,9,12,15-octa + CoA  (cytosol)
   Genes: GPAM or GPAT3 or GPAT4 or GPAT2
   Evidence: PMID 12573444, 17170135, 17389595

44. MAR00524, EC 2.3.1.15
   (8Z,11Z,14Z,17Z)-eicosatetraenoyl-CoA + sn-glycerol-3-phosphate -> 1-acylglycerol-3P-8,11,14,17-eico + CoA  (cytosol)
   Genes: GPAM or GPAT3 or GPAT4 or GPAT2
   Evidence: PMID 12573444, 17170135, 17389595

45. MAR00525, EC 2.3.1.15
   (5Z,8Z,11Z,14Z,17Z)-eicosapentaenoyl-CoA + sn-glycerol-3-phosphate -> 1-acylglycerol-3P-5,8,11,14,17-eico + CoA  (cytosol)
   Genes: GPAM or GPAT3 or GPAT4 or GPAT2
   Evidence: PMID 12573444, 17170135, 17389595

46. MAR00526, EC 2.3.1.15
   (7Z,10Z,13Z,16Z,19Z)-docosapentaenoyl-CoA + sn-glycerol-3-phosphate -> 1-acylglycerol-3P-7,10,13,16,19-docosa + CoA  (cytosol)
   Genes: GPAM or GPAT3 or GPAT4 or GPAT2
   Evidence: PMID 12573444, 17170135, 17389595

47. MAR00527, EC 2.3.1.15
   (9Z,12Z,15Z,18Z,21Z)-tetracosapentaenoyl-CoA + sn-glycerol-3-phosphate -> 1-acylglycerol-3P-9,12,15,18,21-tetra + CoA  (cytosol)
   Genes: GPAM or GPAT3 or GPAT4 or GPAT2
   Evidence: PMID 12573444, 17170135, 17389595

48. MAR00528, EC 2.3.1.15
   (6Z,9Z,12Z,15Z,18Z,21Z)-tetracosahexaenoyl-CoA + sn-glycerol-3-phosphate -> 1-acylglycerol-3P-6,9,12,15,18,21-tetra + CoA  (cytosol)
   Genes: GPAM or GPAT3 or GPAT4 or GPAT2
   Evidence: PMID 12573444, 17170135, 17389595

49. MAR00529, EC 2.3.1.15
   (4Z,7Z,10Z,13Z,16Z,19Z)-docosahexaenoyl-CoA + sn-glycerol-3-phosphate -> 1-acylglycerol-3P-4,7,10,13,16,19-doco + CoA  (cytosol)
   Genes: GPAM or GPAT3 or GPAT4 or GPAT2
   Evidence: PMID 12573444, 17170135, 17389595

50. MAR00530, EC 2.3.1.15
   (11Z,14Z,17Z)-eicosatrienoyl-CoA + sn-glycerol-3-phosphate -> 1-acylglycerol-3P-11,14,17-eico + CoA  (cytosol)
   Genes: GPAM or GPAT3 or GPAT4 or GPAT2
   Evidence: PMID 12573444, 17170135, 17389595

51. MAR00531, EC 2.3.1.15
   13,16,19-docosatrienoyl-CoA + sn-glycerol-3-phosphate -> 1-acylglycerol-3P-13,16,19-doco + CoA  (cytosol)
   Genes: GPAM or GPAT3 or GPAT4 or GPAT2
   Evidence: PMID 12573444, 17170135, 17389595

52. MAR00532, EC 2.3.1.15
   10,13,16,19-docosatetraenoyl-CoA + sn-glycerol-3-phosphate -> 1-acylglycerol-3P-10,13,16,19-doco + CoA  (cytosol)
   Genes: GPAM or GPAT3 or GPAT4 or GPAT2
   Evidence: PMID 12573444, 17170135, 17389595

53. MAR00533, EC 2.3.1.15
   12,15,18,21-tetracosatetraenoyl-CoA + sn-glycerol-3-phosphate -> 1-acylglycerol-3P-12,15,18,21-tetra + CoA  (cytosol)
   Genes: GPAM or GPAT3 or GPAT4 or GPAT2
   Evidence: PMID 12573444, 17170135, 17389595

54. MAR00534, EC 2.3.1.15
   linoleoyl-CoA + sn-glycerol-3-phosphate -> 1-acylglycerol-3P-lin + CoA  (cytosol)
   Genes: GPAM or GPAT3 or GPAT4 or GPAT2
   Evidence: PMID 12573444, 17170135, 17389595

55. MAR00535, EC 2.3.1.15
   gamma-linolenoyl-CoA + sn-glycerol-3-phosphate -> 1-acylglycerol-3P-gamma-lin + CoA  (cytosol)
   Genes: GPAM or GPAT3 or GPAT4 or GPAT2
   Evidence: PMID 12573444, 17170135, 17389595

56. MAR00536, EC 2.3.1.15
   dihomo-gamma-linolenoyl-CoA + sn-glycerol-3-phosphate -> 1-acylglycerol-3P-dihomo-gamma + CoA  (cytosol)
   Genes: GPAM or GPAT3 or GPAT4 or GPAT2
   Evidence: PMID 12573444, 17170135, 17389595

57. MAR00537, EC 2.3.1.15
   arachidonyl-CoA + sn-glycerol-3-phosphate -> 1-acylglycerol-3P-arach + CoA  (cytosol)
   Genes: GPAM or GPAT3 or GPAT4 or GPAT2
   Evidence: PMID 12573444, 17170135, 17389595

58. MAR00538, EC 2.3.1.15
   (7Z,10Z,13Z,16Z)-docosatetraenoyl-CoA + sn-glycerol-3-phosphate -> 1-acylglycerol-3P-7,10,13,16-docosa + CoA  (cytosol)
   Genes: GPAM or GPAT3 or GPAT4 or GPAT2
   Evidence: PMID 12573444, 17170135, 17389595

59. MAR00539, EC 2.3.1.15
   (9Z,12Z,15Z,18Z)-tetracosatetraenoyl-CoA + sn-glycerol-3-phosphate -> 1-acylglycerol-3P-9,12,15,18-tetraco + CoA  (cytosol)
   Genes: GPAM or GPAT3 or GPAT4 or GPAT2
   Evidence: PMID 12573444, 17170135, 17389595

60. MAR00540, EC 2.3.1.15
   (6Z,9Z,12Z,15Z,18Z)-tetracosapentaenoyl-CoA + sn-glycerol-3-phosphate -> 1-acylglycerol-3P-6,9,12,15,18-tetraco + CoA  (cytosol)
   Genes: GPAM or GPAT3 or GPAT4 or GPAT2
   Evidence: PMID 12573444, 17170135, 17389595

61. MAR00541, EC 2.3.1.15
   (4Z,7Z,10Z,13Z,16Z)-docosapentaenoyl-CoA + sn-glycerol-3-phosphate -> 1-acylglycerol-3P-4,7,10,13,16-docosa + CoA  (cytosol)
   Genes: GPAM or GPAT3 or GPAT4 or GPAT2
   Evidence: PMID 12573444, 17170135, 17389595

62. MAR00542, EC 2.3.1.15
   (11Z,14Z)-eicosadienoyl-CoA + sn-glycerol-3-phosphate -> 1-acylglycerol-3P-11,14-eicosa + CoA  (cytosol)
   Genes: GPAM or GPAT3 or GPAT4 or GPAT2
   Evidence: PMID 12573444, 17170135, 17389595

63. MAR00543, EC 2.3.1.15
   (13Z,16Z)-docosadienoyl-CoA + sn-glycerol-3-phosphate -> 1-acylglycerol-3P-13,16-docosa + CoA  (cytosol)
   Genes: GPAM or GPAT3 or GPAT4 or GPAT2
   Evidence: PMID 12573444, 17170135, 17389595

64. MAR00544, EC 2.3.1.15
   10,13,16-docosatrienoyl-CoA + sn-glycerol-3-phosphate -> 1-acylglycerol-3P-10,13,16-docosa + CoA  (cytosol)
   Genes: GPAM or GPAT3 or GPAT4 or GPAT2
   Evidence: PMID 12573444, 17170135, 17389595

65. ATP:acylglycerol 3-phosphotransferase, EC 2.7.1.94
   1-acylglycerol-LD-TG1 pool + ATP -> ADP + H+ + 1-acylglycerol-3P pool  (cytosol)
   Genes: AGK

66. acyl-CoA:1-acyl-sn-glycerol-3-phosphate 2-O-acyltransferase, EC 2.3.1.51
   1-acylglycerol-3P pool + acyl-CoA pool -> CoA + phosphatidate-LD-TAG pool  (cytosol)
   Genes: ABHD5 or AGPAT4 or MBOAT2 or AGPAT5 or AGPAT3 or AGPAT2 or MBOAT1 or LCLAT1 or AGPAT1
   Evidence: PMID 16620771

67. 1,2-diacyl-sn-glycerol 3-phosphate phosphohydrolase, EC 3.1.3.4
   H2O + phosphatidate-LD-TAG pool -> 1,2-diacylglycerol-LD-TAG pool + Pi  (cytosol)
   Genes: PLPP1 or LPIN2 or PLPPR2 or PLPPR4 or PLPPR3 or LPIN3 or LPIN1 or PLPP2 or PLPP5 or PLPP3 or PLPP4
   Evidence: PMID 15258914, 8403799

68. ATP:acylglycerol 3-phosphotransferase, EC 2.7.1.94
   1-acylglycerol-LD-PC pool + ATP -> ADP + H+ + 1-acylglycerol-3P pool  (cytosol)
   Genes: AGK

69. ATP:acylglycerol 3-phosphotransferase, EC 2.7.1.94
   1-acylglycerol-LD-PE pool + ATP -> ADP + H+ + 1-acylglycerol-3P pool  (cytosol)
   Genes: AGK

70. ATP:acylglycerol 3-phosphotransferase, EC 2.7.1.94
   1-acylglycerol-LD-PS pool + ATP -> ADP + H+ + 1-acylglycerol-3P pool  (cytosol)
   Genes: AGK

71. ATP:acylglycerol 3-phosphotransferase, EC 2.7.1.94
   1-acylglycerol-LD-PI pool + ATP -> ADP + H+ + 1-acylglycerol-3P pool  (cytosol)
   Genes: AGK

72. ATP:acylglycerol 3-phosphotransferase, EC 2.7.1.94
   1-acylglycerol-LD-SM pool + ATP -> ADP + H+ + 1-acylglycerol-3P pool  (cytosol)
   Genes: AGK

73. ethanolamine-phosphate phosphate-lyase (deaminating, EC 4.2.3.2
   ethanolamine-phosphate + H2O -> acetaldehyde + H+ + NH3 + Pi  (cytosol)
   Genes: ETNPPL
   Evidence: PMID 5498429

74. Glycerone phosphate phosphohydrolase, EC 3.1.3.1
   DHAP + H2O <-> glycerone + Pi  (extracellular)
   Genes: ALPL or ALPP or ALPG or ALPI
   Evidence: PMID 1730777, 3042787

75. phosphatidylcholine 2-acylhydrolase, EC 3.1.1.4
   H2O + PC-LD pool -> 2-lysolecithin pool + H+ + fatty acid pool  (lysosome)
   Genes: PLA2G10 or PLA2G3 or PLA2G4C or PLA2G4A or PLA2G2D or PLA2G12A or PLA2G5 or PLA2G2F or PLA2G4D or PLB1 or PLA2G4F or PLA2G1B or PLAAT3 or PLA2G6 or PLA2G4E or PLA2G2A or PLA2G2E or PLA2G4B
   Evidence: PMID 11275266, 14744027, 7356635

76. CDPethanolamine:1-alkyl-2-acylglycerol ethanolaminephosphotransferase, EC 2.7.8.1
   1-alkyl-2-acylglycerol + CDP-ethanolamine -> 1-alkyl-2-acylglycerophosphoethanolamine + CMP + H+  (cytosol)
   Genes: CEPT1 or SELENOI

Genes: AKR1B1, AKR1A1, ADH6, ADH1A, ADH7, ADH1B, ADH5, AKR1B10, ADH4, ADH1C, ALDH3A2, ALDH2, ALDH1B1, ALDH9A1, ALDH7A1, PLA2G10, PLA2G3, PLA2G4C, PLA2G4A, PLA2G2D, PLA2G12A, PLA2G5, PLA2G2F, PLA2G4D, PLB1, PLA2G4F, PLA2G1B, PLAAT3, PLA2G6, PLA2G4E, PLA2G2A, PLA2G2E, PLA2G4B, GPAM, GPAT3, GPAT4, GPAT2, ABHD5, AGPAT4, MBOAT2, AGPAT5, AGPAT3, AGPAT2, MBOAT1, LCLAT1, AGPAT1, PLPP1, LPIN2, PLPPR2, PLPPR4, PLPPR3, LPIN3, LPIN1, PLPP2, PLPP5, PLPP3, PLPP4, AGK, ETNPPL, ALPL, ALPP, ALPG, ALPI, CEPT1, SELENOI